Cardiolipin Biosynthesis CL(a-13:0/a-13:0/i-15:0/i-14:0)[rac] (SMP0356326)

Organism: Homo sapiens
Category: Metabolite Pathway / Metabolic

Summary:
Cardiolipin (CL) is an important component of the inner mitochondrial membrane where it constitutes about 20% of the total lipid composition. It is essential for the optimal function of numerous enzymes that are involved in mitochondrial energy metabolism (Wikipedia). Cardiolipin biosynthesis occurs mainly in the mitochondria, but there also exists an alternative synthesis route for CDP-diacylglycerol that takes place in the endoplasmic reticulum. This second route may supplement this pathway. All membrane-localized enzymes are coloured dark green in the image. First, dihydroxyacetone phosphate (or glycerone phosphate) from glycolysis is used by the cytosolic enzyme glycerol-3-phosphate dehydrogenase [NAD(+)] to synthesize sn-glycerol 3-phosphate. Second, the mitochondrial outer membrane enzyme glycerol-3-phosphate acyltransferase esterifies an acyl-group to the sn-1 position of sn-glycerol 3-phosphate to form 1-acyl-sn-glycerol 3-phosphate (lysophosphatidic acid or LPA). Third, the enzyme 1-acyl-sn-glycerol-3-phosphate acyltransferase converts LPA into phosphatidic acid (PA or 1,2-diacyl-sn-glycerol 3-phosphate) by esterifying an acyl-group to the sn-2 position of the glycerol backbone. PA is then transferred to the inner mitochondrial membrane to continue cardiolipin synthesis. Fourth, magnesium-dependent phosphatidate cytidylyltransferase catalyzes the conversion of PA into CDP-diacylglycerol. Fifth, CDP-diacylglycerol--glycerol-3-phosphate 3-phosphatidyltransferase synthesizes phosphatidylglycerophosphate (PGP). Sixth, phosphatidylglycerophosphatase and protein-tyrosine phosphatase dephosphorylates PGP to form phosphatidylglycerol (PG). Last, cardiolipin synthase catalyzes the synthesis of cardiolipin by transferring a phosphatidyl group from a second CDP-diacylglycerol to PG. It requires a divalent metal cation cofactor.

Reactions among these elements:
1. Dihydroxyacetone phosphate + NADH => Glycerol 3-phosphate + NAD; catalyst: Glycerol-3-phosphate dehydrogenase [NAD(+)], cytoplasmic (GPD1)
2. Anteisotridecanoyl-CoA + Glycerol 3-phosphate => Coenzyme A + LysoPA(a-13:0/0:0); catalyst: Glycerol-3-phosphate acyltransferase (GPAM)
3. LysoPA(a-13:0/0:0) + Anteisotridecanoyl-CoA => PA(a-13:0/a-13:0) + Coenzyme A; catalyst: 1-Acyl-sn-glycerol-3-phosphate acyltransferase epsilon (AGPAT5)
4. Cytidine triphosphate + PA(a-13:0/a-13:0) => Pyrophosphate + CDP-DG(a-13:0/a-13:0); catalyst: Phosphatidate cytidylyltransferase 2 (CDS2)
5. CDP-DG(a-13:0/a-13:0) + Glycerol 3-phosphate => PGP(a-13:0/a-13:0) + Cytidine monophosphate; catalyst: CDP-diacylglycerol--glycerol-3-phosphate 3-phosphatidyltransferase, mitochondrial (PGS1)

Proteins:
Glycerol-3-phosphate dehydrogenase [NAD(+)], cytoplasmic (GPD1, P21695); 1-Acyl-sn-glycerol-3-phosphate acyltransferase epsilon (AGPAT5, Q9NUQ2); Phosphatidate cytidylyltransferase 2 (CDS2, O95674); CDP-diacylglycerol--glycerol-3-phosphate 3-phosphatidyltransferase, mitochondrial (PGS1, Q32NB8); Phosphatidylglycerophosphatase and protein-tyrosine phosphatase 1 (PTPMT1, Q8WUK0); Cardiolipin synthase (CRLS1, Q9UJA2); Glycerol-3-phosphate acyltransferase

Genes in the diagram:
GPAM

Metabolites:
Anteisotridecanoyl-CoA; CDP-DG(a-13:0/a-13:0); CDP-DG(i-15:0/i-14:0); Coenzyme A; Cytidine monophosphate; Cytidine triphosphate; Dihydroxyacetone phosphate; Glycerol 3-phosphate; Hydrogen Ion; LysoPA(a-13:0/0:0); NAD; NADH; PA(a-13:0/a-13:0); PG(16:0/16:0); PGP(a-13:0/a-13:0); Phosphate; Pyrophosphate; Water

References:
PMID 16678169, PMID 21173190, PMID 22409430, PMID 16460752, PMID 24549054, PMID 7772607, PMID 14702039, PMID 17974005